One subsystem of SRR9275192.asm1 (Gibbons-Lab/2021_microbiome_course_data), a genome-scale metabolic model of an organism or community that the file does not name: 12 reactions and 14 genes.
The model file names no subsystems; reactions are grouped by the subsystem or pathway that their identifiers have in BiGG, VMH, KEGG or MetaCyc, so a group may be only a fragment of its pathway.

1. L-arginine transport via ABC system, EC 3.6.3.21
   L-Arginine [extracellular space] + ATP [cytosol] + H2O [cytosol] => ADP [cytosol] + L-Arginine [cytosol] + H+ [cytosol] + Phosphate [cytosol]
   Genes: k141_11_105 or k141_11_51 or k141_43_34 or (k141_11_51 and k141_43_33) or (k141_11_51 and k141_11_52 and k141_43_33)
   Rhea 29879, 29880; MetaNetX MNXR95952

2. L-asparagine transport via ABC system
   L-Asparagine [extracellular space] + ATP [cytosol] + H2O [cytosol] => ADP [cytosol] + L-Asparagine [cytosol] + H+ [cytosol] + Phosphate [cytosol]
   Genes: k141_11_105 or k141_11_51 or k141_43_34
   MetaNetX MNXR96065

3. Glycine transport via ABC system
   ATP [cytosol] + Glycine [extracellular space] + H2O [cytosol] => ADP [cytosol] + Glycine [cytosol] + H+ [cytosol] + Phosphate [cytosol]
   Genes: k141_11_105 or k141_11_51 or k141_43_34
   MetaNetX MNXR100367

4. L-lysine transport via ABC system, EC 3.6.3.21
   ATP [cytosol] + H2O [cytosol] + L-Lysine [extracellular space] => ADP [cytosol] + H+ [cytosol] + L-Lysine [cytosol] + Phosphate [cytosol]
   Genes: k141_11_105 or k141_11_108 or k141_11_51 or k141_43_34
   Rhea 29887, 29888; MetaNetX MNXR101265

5. NAabc
   ATP [cytosol] + H2O [cytosol] + Sodium [extracellular space] => ADP [cytosol] + H+ [cytosol] + Sodium [cytosol] + Phosphate [cytosol]
   Genes: k141_16_59 or k141_54_107

6. NO3abc
   ATP [cytosol] + H2O [cytosol] + Nitrate [extracellular space] => ADP [cytosol] + H+ [cytosol] + Nitrate [cytosol] + Phosphate [cytosol]
   Genes: k141_11_133

7. PHEabc
   ATP [cytosol] + H2O [cytosol] + L-Phenylalanine [extracellular space] => ADP [cytosol] + H+ [cytosol] + L-Phenylalanine [cytosol] + Phosphate [cytosol]
   Genes: k141_11_105 or k141_11_51 or k141_43_34

8. Raffinose transport via ABC system (import)
   ATP [cytosol] + H2O [cytosol] + Raffinose [extracellular space] => ADP [cytosol] + H+ [cytosol] + Phosphate [cytosol] + Raffinose [cytosol]
   Genes: k141_16_97
   MetaNetX MNXR103417

9. L-serine transport via ABC system
   ATP [cytosol] + H2O [cytosol] + L-Serine [extracellular space] => ADP [cytosol] + H+ [cytosol] + Phosphate [cytosol] + L-Serine [cytosol]
   Genes: k141_11_105 or k141_11_51 or k141_43_34
   MetaNetX MNXR104351

10. L-threonine transport via ABC system
   ATP [cytosol] + H2O [cytosol] + L-Threonine [extracellular space] => ADP [cytosol] + H+ [cytosol] + Phosphate [cytosol] + L-Threonine [cytosol]
   Genes: k141_11_105 or k141_11_51 or k141_43_34 or (k141_16_11 and k141_16_12 and k141_16_13 and k141_16_14)
   MetaNetX MNXR104849

11. TRPabc
   ATP [cytosol] + H2O [cytosol] + L-Tryptophan [extracellular space] => ADP [cytosol] + H+ [cytosol] + Phosphate [cytosol] + L-Tryptophan [cytosol]
   Genes: k141_11_105 or k141_11_51 or k141_43_34

12. TYRabc
   ATP [cytosol] + H2O [cytosol] + L-Tyrosine [extracellular space] => ADP [cytosol] + H+ [cytosol] + Phosphate [cytosol] + L-Tyrosine [cytosol]
   Genes: k141_11_105 or k141_11_51 or k141_43_34

Subsystem: ATP-driven transport